A KEGG organism pathway
Organism: Chlamydia trachomatis L2/434/Bu (Prokaryotes > Bacteria > Chlamydiota > Chlamydia)
Derived from the reference map by orthology, which does not show that the pathway is active here.

## Reactions
- Glycine => L-Serine. 5,10-Methylenetetrahydrofolate + Glycine + H2O <=> Tetrahydrofolate + L-Serine (R00945, EC 2.1.2.1). Catalysed by glycine hydroxymethyltransferase: glyA (CTL0691).
- Glycine => Ammonia. Glycine + Tetrahydrofolate + NAD+ <=> 5,10-Methylenetetrahydrofolate + Ammonia + CO2 + NADH + H+ (R01221, EC 1.4.1.27). Catalysed by dihydrolipoyl dehydrogenase: lpdA (CTL0820); glycine cleavage system H protein: gcsH (CTL0534).
- (S)-Malate <=> Oxaloacetate. (S)-Malate + NAD+ <=> Oxaloacetate + NADH + H+ (R00342, EC 1.1.1.37). Catalysed by malate dehydrogenase: mdhC (CTL0630).

## Compounds on the reference map, across all species
Oxygen; CO2; Ammonia; Pyruvate; Acetyl-CoA; L-Glutamate; 2-Oxoglutarate; Hydrogen peroxide; Acetate; Oxaloacetate; Glycine; Succinate; Glyoxylate; Formate; L-Glutamine; L-Serine; Succinyl-CoA; Propanoyl-CoA; Glycerone phosphate; Butanoyl-CoA; (S)-Malate; Citrate; Glycolate; Hydroxypyruvate; 3-Phospho-D-glycerate; Oxalate; D-Glycerate; Glycolaldehyde; Isocitrate; Oxalyl-CoA; Acetoacetyl-CoA; cis-Aconitate; meso-Tartaric acid; 2-Phospho-D-glycerate; (S)-Methylmalonyl-CoA; Formyl-CoA; Crotonoyl-CoA; Pentanoyl-CoA; (R,R)-Tartaric acid; Dihydroxyfumarate; 2-Phosphoglycolate; 4-Hydroxy-2-oxoglutarate; 2-Hydroxy-3-oxopropanoate; D-Ribulose 1,5-bisphosphate; (R)-Methylmalonyl-CoA; Ethylene glycol; Mesaconate; 3-Ethylmalate; 3-Oxalomalate; 3-Propylmalate; Formyl phosphate; 2-Hydroxy-3-oxoadipate; 2-Hydroxy-3-oxosuccinate; trans-2,3-Epoxysuccinate; (R)-3-Hydroxybutanoyl-CoA; L-threo-3-Methylaspartate; L-Malyl-CoA; L-erythro-3-Methylmalyl-CoA; 2-Methylfumaryl-CoA; N-Formylderivatives; (2S)-Ethylmalonyl-CoA; (2S)-Methylsuccinyl-CoA; (2R)-Ethylmalonyl-CoA; D-Ribulose 1-phosphate

Name of this pathway: Glyoxylate and dicarboxylate metabolism - Chlamydia trachomatis L2/434/Bu
KEGG pathway ctb00630
Class: Metabolism > Carbohydrate metabolism

## Related pathways
- Glycolysis / Gluconeogenesis; Citrate cycle (TCA cycle); Pentose phosphate pathway; Purine metabolism; Alanine, aspartate and glutamate metabolism; Glycine, serine and threonine metabolism; Pyruvate metabolism
